One subsystem of AGORA2 Streptococcus pneumoniae MLV 016, a genome-scale metabolic model of Streptococcus pneumoniae MLV 016, version 2.01: 4 reactions and 4 genes.

1. Adenine Phosphoribosyltransferase, EC 2.4.2.7, 2.4.2.8
   Adenine + 5-Phospho-alpha-D-ribose 1-diphosphate -> AMP + Diphosphate  (cytosol)
   Genes: SPMLV016_RS06425

2. Guanine Phosphoribosyltransferase, EC 2.4.2.22, 2.4.2.7, 2.4.2.8
   Guanine + 5-Phospho-alpha-D-ribose 1-diphosphate -> GMP + Diphosphate  (cytosol)
   Genes: SPMLV016_RS10100

3. Hypoxanthine Phosphoribosyltransferase (Hypoxanthine), EC 2.4.2.8
   Hypoxanthine + 5-Phospho-alpha-D-ribose 1-diphosphate -> IMP + Diphosphate  (cytosol)
   Genes: SPMLV016_RS10100

4. uracil phosphoribosyltransferase, EC 2.4.2.9
   5-Phospho-alpha-D-ribose 1-diphosphate + uracil -> Diphosphate + UMP  (cytosol)
   Genes: (SPMLV016_RS07075 or SPMLV016_RS08410) and SPMLV016_RS08410

Subsystem: Nucleotide salvage pathway